A KEGG organism pathway
Organism: Salmonella enterica subsp. enterica serovar Newport USMARC-S3124.1 (Prokaryotes > Bacteria > Enterobacteria > Salmonella) (part 9 of 10)
Projected from a reference pathway through KEGG orthologs, so not all of it need apply to this organism.

## Further reactions
* D-Glucono-1,5-lactone <=> D-Glucose. D-Glucose + Ubiquinone <=> D-Glucono-1,5-lactone + Ubiquinol (R06620, EC 1.1.5.2). Catalysed by quinoprotein glucose dehydrogenase: SN31241_11580.
* D-Gluconic acid <=> 6-Phospho-D-gluconate. ATP + D-Gluconic acid <=> ADP + 6-Phospho-D-gluconate (R01737, EC 2.7.1.12). Catalysed by gluconokinase: SN31241_3510, SN31241_8550.
* 2-Dehydro-3-deoxy-D-gluconate <=> (4S)-4,6-Dihydroxy-2,5-dioxohexanoate. 2-Dehydro-3-deoxy-D-gluconate + NAD+ <=> (4S)-4,6-Dihydroxy-2,5-dioxohexanoate + NADH + H+ (R01542, EC 1.1.1.127). Catalysed by 2-dehydro-3-deoxy-D-gluconate 5-dehydrogenase: SN31241_41300.
* O-Phospho-L-serine <=> L-Cysteine. O-Phospho-L-serine + Hydrogen sulfide <=> L-Cysteine + Orthophosphate (R07274, EC 2.5.1.47). Catalysed by cysteine synthase: SN31241_14610, SN31241_35350.
* Thiamine <=> Thiamin monophosphate. ATP + Thiamine <=> ADP + Thiamin monophosphate (R02134, EC 2.7.1.89). Catalysed by thiamine kinase: SN31241_22760.
* Thymine <=> Thymidine. Thymidine + Orthophosphate <=> Thymine + 2-Deoxy-D-ribose 1-phosphate (R01570, EC 2.4.2.2, 2.4.2.4). Catalysed by thymidine phosphorylase: SN31241_9430; purine/pyrimidine-nucleoside phosphorylase: SN31241_13890.
* Thymidine <=> dTMP. ATP + Thymidine <=> ADP + dTMP (R01567, EC 2.7.1.21). Catalysed by thymidine kinase: SN31241_28330.
* dTTP <=> dTMP. dTTP + H2O <=> dTMP + Diphosphate (R11323, EC 3.6.1.9, 3.6.1.-). Catalysed by nucleoside triphosphate diphosphatase: SN31241_40580; nucleoside triphosphate pyrophosphatase: SN31241_44950.
* dTMP <=> Thymine. dTMP + H2O <=> Thymine + 2-Deoxy-D-ribose 1-phosphate (R12956, EC 3.2.2.10). Catalysed by pyrimidine/purine-5'-nucleotide nucleosidase: SN31241_40790.
* Thymidine <=> dTMP. dTMP + H2O <=> Thymidine + Orthophosphate (R01569, EC 3.1.3.5, 3.1.3.89, 3.1.3.-). Catalysed by 5'-nucleotidase: SN31241_16800; 5'/3'-nucleotidase: SN31241_40210; 5'-deoxynucleotidase: SN31241_34370; pyrimidine 5'-nucleotidase: SN31241_9330; 5'-nucleotidase / UDP-sugar diphosphatase: SN31241_14990.
* 7,8-Diaminononanoate <=> 8-Amino-7-(carboxyamino)nonanoate. 7,8-Diaminononanoate + CO2 <=> 8-Amino-7-(carboxyamino)nonanoate (R12933, EC 6.3.3.3). Catalysed by dethiobiotin synthetase: SN31241_18460, SN31241_25600.
* 3-Hydroxypimeloyl-CoA <=> 3-Oxopimeloyl-CoA. 3-Hydroxypimeloyl-CoA + NAD+ <=> 3-Oxopimeloyl-CoA + NADH + H+ (R05305, EC 1.1.1.35). Catalysed by 3-hydroxyacyl-CoA dehydrogenase / enoyl-CoA hydratase / 3-hydroxybutyryl-CoA epimerase: SN31241_34960; 3-hydroxyacyl-CoA dehydrogenase / enoyl-CoA hydratase / 3-hydroxybutyryl-CoA epimerase / enoyl-CoA isomerase: SN31241_47460.
* 3-Oxopimeloyl-CoA <=> Glutaryl-CoA. 3-Oxopimeloyl-CoA + CoA <=> Glutaryl-CoA + Acetyl-CoA (R05586, EC 2.3.1.16). Catalysed by acetyl-CoA acyltransferase: SN31241_34970, SN31241_47470.
* Biotin <=> Biotinyl-5'-AMP. ATP + Biotin <=> Diphosphate + Biotinyl-5'-AMP (R01074, EC 6.3.4.15). Catalysed by BirA family transcriptional regulator, biotin operon repressor / biotin---[acetyl-CoA-carboxylase] ligase: SN31241_45530.
* Biotinyl-5'-AMP <=> Holo-[carboxylase]. Biotinyl-5'-AMP + Apo-[carboxylase] <=> AMP + Holo-[carboxylase] (R05145, EC 6.3.4.15). Catalysed by BirA family transcriptional regulator, biotin operon repressor / biotin---[acetyl-CoA-carboxylase] ligase: SN31241_45530.
* Allantoate <=> (S)-Ureidoglycine. Allantoate + H2O <=> (S)-Ureidoglycine + Ammonia + CO2 (R02423, EC 3.5.3.9). Catalysed by allantoate deiminase: SN31241_15320.
* (S)-Ureidoglycine <=> (S)-Ureidoglycolate. (S)-Ureidoglycine + H2O <=> (S)-Ureidoglycolate + Ammonia (R05554, EC 3.5.3.26). Catalysed by (S)-ureidoglycine aminohydrolase: SN31241_15310.
* (S)-Ureidoglycolate <=> Urea. (S)-Ureidoglycolate <=> Glyoxylate + Urea (R00776, EC 4.3.2.3). Catalysed by ureidoglycolate lyase: SN31241_15210.
* HCO3- <=> CO2. HCO3- + H+ <=> CO2 + H2O (R10092, EC 4.2.1.1). Catalysed by carbonic anhydrase: SN31241_11600.
* (S)-Ureidoglycolate <=> Oxalureate. (S)-Ureidoglycolate + NAD+ <=> Oxalureate + NADH + H+ (R02935, EC 1.1.1.350). Catalysed by ureidoglycolate dehydrogenase (NAD+): SN31241_15330.
* (S)-Ureidoglycolate <=> Oxalureate. (S)-Ureidoglycolate + NADP+ <=> Oxalureate + NADPH + H+ (R02936, EC 1.1.1.154). Catalysed by ureidoglycolate dehydrogenase (NAD+): SN31241_15330.
* Starch <=> Dextrin. Starch <=> Dextrin + Maltose (R02112, EC 3.2.1.1). Catalysed by alpha-amylase: SN31241_2190, SN31241_30610.
* Maltodextrin <=> Maltose. Maltodextrin + H2O <=> Maltose (R11262, EC 3.2.1.1). Catalysed by alpha-amylase: SN31241_2190, SN31241_30610.
* Maltose <=> D-Glucose. Maltose + H2O <=> 2 D-Glucose (R00028, EC 3.2.1.20). Catalysed by alpha-glucosidase: SN31241_14010.
* Maltose <=> D-Glucose. Amylose + n D-Glucose <=> n Maltose (R05196, EC 2.4.1.25). Catalysed by 4-alpha-glucanotransferase: SN31241_3730.
* Tetrahydrobiopterin <=> 7,8-Dihydrobiopterin. Tetrahydrobiopterin + NADP+ <=> 7,8-Dihydrobiopterin + NADPH + H+ (R11765, EC 1.5.1.3). Catalysed by dihydrofolate reductase: SN31241_10670.
* O-Acetyl-L-serine <=> S-Sulfo-L-cysteine. O-Acetyl-L-serine + Thiosulfate <=> S-Sulfo-L-cysteine + Acetate (R03132, EC 2.5.1.144). Catalysed by S-sulfo-L-cysteine synthase (O-acetyl-L-serine-dependent): SN31241_35460.
* Naringenin <=> Naringenin 7-O-beta-D-glucoside. Naringenin 7-O-beta-D-glucoside + H2O <=> Naringenin + beta-D-Glucose (R13081, EC 3.2.1.21). Catalysed by beta-glucosidase: SN31241_32770.
* N-Acetylneuraminate <=> N-Acetyl-D-mannosamine. N-Acetylneuraminate <=> N-Acetyl-D-mannosamine + Pyruvate (R01811, EC 4.1.3.3). Catalysed by N-acetylneuraminate lyase: SN31241_44630.
* (S)-4-Hydroxymandelonitrile <=> Dhurrin. Dhurrin + H2O <=> (S)-4-Hydroxymandelonitrile + beta-D-Glucose (R10035, EC 3.2.1.21). Catalysed by beta-glucosidase: SN31241_32770.
* Galactosylceramide <=> Sulfatide. Sulfatide + H2O <=> Galactosylceramide + Sulfate (R04856, EC 3.1.6.1). Catalysed by arylsulfatase: SN31241_10130, SN31241_42460.
* Reduced FMN <=> Prenylated FMNH2. Dimethylallyl phosphate + Reduced FMN <=> Prenylated FMNH2 + Orthophosphate (R11225, EC 2.5.1.129). Catalysed by flavin prenyltransferase: SN31241_34630, SN31241_40140.
* 2-Hydroxyhepta-2,4-dienedioate <=> 2,4-Dihydroxyhept-2-enedioate. 2-Hydroxyhepta-2,4-dienedioate + H2O <=> 2,4-Dihydroxyhept-2-enedioate (R06897, EC 4.2.1.-). Catalysed by 2-oxo-hept-3-ene-1,7-dioate hydratase: SN31241_21720.
* 2-Oxohept-3-enedioate <=> 2,4-Dihydroxyhept-2-enedioate. 2-Oxohept-3-enedioate + H2O <=> 2,4-Dihydroxyhept-2-enedioate (R04132, EC 4.2.1.-). Catalysed by 2-oxo-hept-3-ene-1,7-dioate hydratase: SN31241_21720.
* L-Ribulose 5-phosphate <=> L-Ribulose. ATP + L-Ribulose <=> ADP + L-Ribulose 5-phosphate (R02439, EC 2.7.1.16). Catalysed by L-ribulokinase: SN31241_10840.
* S-(Hydroxymethyl)glutathione <=> S-Formylglutathione. S-(Hydroxymethyl)glutathione + NAD+ <=> S-Formylglutathione + NADH + H+ (R06983, EC 1.1.1.284). Catalysed by S-(hydroxymethyl)glutathione dehydrogenase / alcohol dehydrogenase: SN31241_27010.
* S-Formylglutathione <=> Formate. S-Formylglutathione + H2O <=> Formate + Glutathione (R00527, EC 3.1.2.12). Catalysed by S-formylglutathione hydrolase: SN31241_33060.
* Trimethylamine <=> Trimethylamine N-oxide. Trimethylamine + 2 Ferricytochrome c + H2O <=> Trimethylamine N-oxide + 2 Ferrocytochrome c + 2 H+ (R02560, EC 1.7.2.3). Catalysed by trimethylamine-N-oxide reductase (cytochrome c): SN31241_530.
* 5-Oxoproline <=> L-Glutamate. ATP + 5-Oxoproline + 2 H2O <=> ADP + Orthophosphate + L-Glutamate (R00251, EC 3.5.2.9). Catalysed by 5-oxoprolinase (ATP-hydrolysing) subunit A: SN31241_17140; 5-oxoprolinase (ATP-hydrolysing) subunit B: SN31241_17120; 5-oxoprolinase (ATP-hydrolysing) subunit C: SN31241_17130.
* Propanoate <=> Propanoyl-CoA. ATP + Propanoate + CoA <=> AMP + Diphosphate + Propanoyl-CoA (R00925, EC 6.2.1.1, 6.2.1.17). Catalysed by acetyl-CoA synthetase: SN31241_5940; propionyl-CoA synthetase: SN31241_13670.
* Propanoate <=> Propanoyl phosphate. ATP + Propanoate <=> ADP + Propanoyl phosphate (R01353, EC 2.7.2.1, 2.7.2.15). Catalysed by acetate kinase: SN31241_34430; propionate kinase: SN31241_43720; propionate kinase: SN31241_31580.
* D-Tagatose 6-phosphate <=> D-Tagatose 1,6-bisphosphate. D-Tagatose 6-phosphate + ATP <=> D-Tagatose 1,6-bisphosphate + ADP (R03236, EC 2.7.1.11). Catalysed by 6-phosphofructokinase 1: SN31241_46250; 6-phosphofructokinase 2: SN31241_24010.
* D-Tagatose 1,6-bisphosphate <=> D-Glyceraldehyde 3-phosphate. D-Tagatose 1,6-bisphosphate <=> Glycerone phosphate + D-Glyceraldehyde 3-phosphate (R01069, EC 4.1.2.40). Catalysed by tagatose 1,6-diphosphate aldolase GatY/KbaY: SN31241_43810; D-tagatose-1,6-bisphosphate aldolase subunit GatZ/KbaZ: SN31241_43820.
* D-Tagatose 6-phosphate <=> D-Tagatose 1,6-bisphosphate. CTP + D-Tagatose 6-phosphate <=> CDP + D-Tagatose 1,6-bisphosphate (R03237, EC 2.7.1.11). Catalysed by 6-phosphofructokinase 1: SN31241_46250; 6-phosphofructokinase 2: SN31241_24010.
* D-Tagatose 6-phosphate <=> D-Tagatose 1,6-bisphosphate. UTP + D-Tagatose 6-phosphate <=> UDP + D-Tagatose 1,6-bisphosphate (R03238, EC 2.7.1.11). Catalysed by 6-phosphofructokinase 1: SN31241_46250; 6-phosphofructokinase 2: SN31241_24010.
* D-Tagatose 6-phosphate <=> D-Tagatose 1,6-bisphosphate. ITP + D-Tagatose 6-phosphate <=> IDP + D-Tagatose 1,6-bisphosphate (R03239, EC 2.7.1.11). Catalysed by 6-phosphofructokinase 1: SN31241_46250; 6-phosphofructokinase 2: SN31241_24010.
* myo-Inositol 4-phosphate <=> myo-Inositol. myo-Inositol 4-phosphate + H2O <=> myo-Inositol + Orthophosphate (R01186, EC 3.1.3.25). Catalysed by myo-inositol-1(or 4)-monophosphatase: SN31241_36550.
* Glycerone <=> Glycerol. Glycerol + NAD+ <=> Glycerone + NADH + H+ (R01034, EC 1.1.1.6). Catalysed by glycerol dehydrogenase: SN31241_3640, SN31241_45770.
* 4-Aminobutyraldehyde <=> 4-Aminobutanoate. 4-Aminobutyraldehyde + NAD+ + H2O <=> 4-Aminobutanoate + NADH + H+ (R02549, EC 1.2.1.19). Catalysed by aminobutyraldehyde dehydrogenase: SN31241_26720.
* Putrescine <=> N-Acetylputrescine. Acetyl-CoA + Putrescine <=> CoA + N-Acetylputrescine (R01154, EC 2.3.1.57). Catalysed by diamine N-acetyltransferase: SN31241_25730.
* Putrescine <=> 4-Aminobutyraldehyde. Putrescine + 2-Oxoglutarate <=> 4-Aminobutyraldehyde + L-Glutamate (R01155, EC 2.6.1.82). Catalysed by putrescine aminotransferase: SN31241_43480.
* 3,4-Dihydroxymandelaldehyde <=> 3,4-Dihydroxyphenylethyleneglycol. 3,4-Dihydroxyphenylethyleneglycol + NAD+ <=> 3,4-Dihydroxymandelaldehyde + NADH + H+ (R04880, EC 1.1.1.1). Catalysed by alcohol dehydrogenase: SN31241_46890; S-(hydroxymethyl)glutathione dehydrogenase / alcohol dehydrogenase: SN31241_27010; acetaldehyde dehydrogenase / alcohol dehydrogenase: SN31241_28320; alcohol dehydrogenase, propanol-preferring: SN31241_26410.
* Creatinine <=> N-Methylhydantoin. Creatinine + H2O <=> N-Methylhydantoin + Ammonia (R02922, EC 3.5.4.21). Catalysed by cytosine/creatinine deaminase: SN31241_44580.
* L-Glutamate 5-semialdehyde <=> L-Glutamate. L-Glutamate 5-semialdehyde + NAD+ + H2O <=> L-Glutamate + NADH + H+ (R00245, EC 1.2.1.88). Catalysed by RHH-type transcriptional regulator, proline utilization regulon repressor / proline dehydrogenase / delta 1-pyrroline-5-carboxylate dehydrogenase: SN31241_21900.
* 3'-Phosphoadenylyl sulfate <=> Adenylyl sulfate. 3'-Phosphoadenylyl sulfate + H2O <=> Adenylyl sulfate + Orthophosphate (R00508, EC 3.1.3.7). Catalysed by 3'(2'), 5'-bisphosphate nucleotidase: SN31241_7930.
* Galactitol <=> Galactitol 1-phosphate. Galactitol + Protein N(pi)-phospho-L-histidine <=> Galactitol 1-phosphate + Protein histidine (R05570, EC 2.7.1.200). Catalysed by galactitol PTS system EIIA component: SN31241_26900, SN31241_43830, SN31241_920; galactitol PTS system EIIB component: SN31241_26870, SN31241_43840, SN31241_930; galactitol PTS system EIIC component: SN31241_26880, SN31241_43850, SN31241_960.
* Galactitol 1-phosphate <=> D-Tagatose 6-phosphate. Galactitol 1-phosphate + NAD+ <=> D-Tagatose 6-phosphate + NADH + H+ (R05571, EC 1.1.1.251). Catalysed by galactitol-1-phosphate 5-dehydrogenase: SN31241_43860.
* D-Galactose <=> D-Tagatose (R13545, EC 5.3.1.4). Catalysed by L-arabinose isomerase: SN31241_10830.
* UDP-L-arabinose <=> UDP-L-arabinofuranose (R09009, EC 5.4.99.9). Catalysed by UDP-galactopyranose mutase: SN31241_17190.
* Raffinose <=> Sucrose. Raffinose + H2O <=> D-Galactose + Sucrose (R01103, EC 3.2.1.22). Catalysed by alpha-galactosidase: SN31241_6170.
* Melibiose <=> D-Glucose. Melibiose + H2O <=> D-Galactose + D-Glucose (R01101, EC 3.2.1.22). Catalysed by alpha-galactosidase: SN31241_6170.
* D-Gal alpha 1->6D-Gal alpha 1->6D-Glucose <=> D-Galactose. D-Gal alpha 1->6D-Gal alpha 1->6D-Glucose + H2O <=> D-Galactose + Melibiose (R05549, EC 3.2.1.22). Catalysed by alpha-galactosidase: SN31241_6170.
* Raffinose <=> Stachyose. Stachyose + H2O <=> Raffinose + D-Galactose (R03634, EC 3.2.1.22). Catalysed by alpha-galactosidase: SN31241_6170.
* sn-Glycerol 3-phosphate <=> Glycerone phosphate. sn-Glycerol 3-phosphate + NAD+ <=> Glycerone phosphate + NADH + H+ (R00842, EC 1.1.1.94). Catalysed by glycerol-3-phosphate dehydrogenase (NAD(P)+): SN31241_1800.
* sn-Glycerol 3-phosphate <=> Glycerone phosphate. sn-Glycerol 3-phosphate + NADP+ <=> Glycerone phosphate + NADPH + H+ (R00844, EC 1.1.1.94). Catalysed by glycerol-3-phosphate dehydrogenase (NAD(P)+): SN31241_1800.
* sn-Glycerol 3-phosphate <=> Glycerol. ATP + Glycerol <=> ADP + sn-Glycerol 3-phosphate (R00847, EC 2.7.1.30). Catalysed by glycerol kinase: SN31241_46020.
* sn-Glycerol 3-phosphate <=> Glycerone phosphate. sn-Glycerol 3-phosphate + FAD <=> Glycerone phosphate + FADH2 (R00848, EC 1.1.5.3). Catalysed by glycerol-3-phosphate dehydrogenase: SN31241_3670.
* sn-Glycerol 3-phosphate <=> 1-Acyl-sn-glycerol 3-phosphate. Acyl phosphate + sn-Glycerol 3-phosphate <=> 1-Acyl-sn-glycerol 3-phosphate + Orthophosphate (R12241, EC 2.3.1.275). Catalysed by acyl phosphate:glycerol-3-phosphate acyltransferase: SN31241_43370.
* 1-Organyl-2-lyso-sn-glycero-3-phosphocholine <=> 1-Radyl-2-acyl-sn-glycero-3-phosphocholine. 1-Radyl-2-acyl-sn-glycero-3-phosphocholine + H2O <=> 1-Organyl-2-lyso-sn-glycero-3-phosphocholine + Carboxylate (R07387, EC 3.1.1.4). Catalysed by phospholipase A1/A2: SN31241_47710.
* 1,2-Diacyl-sn-glycerol <=> Phosphatidate. ATP + 1,2-Diacyl-sn-glycerol <=> ADP + Phosphatidate (R02240, EC 2.7.1.107). Catalysed by diacylglycerol kinase (ATP): SN31241_5540.
* N-Acetyl-D-glucosamine 6-phosphate <=> D-Glucosamine 6-phosphate. N-Acetyl-D-glucosamine 6-phosphate + H2O <=> D-Glucosamine 6-phosphate + Acetate (R02059, EC 3.5.1.25). Catalysed by N-acetylglucosamine-6-phosphate deacetylase: SN31241_16820.
* N-Acetyl-D-glucosamine 6-phosphate <=> N-Acetyl-D-mannosamine 6-phosphate (R02087, EC 5.1.3.9). Catalysed by N-acylglucosamine-6-phosphate 2-epimerase: SN31241_21960, SN31241_44610.
* N-Acetyl-D-glucosamine 6-phosphate <=> N-Acetylmuramic acid 6-phosphate. (R)-Lactate + N-Acetyl-D-glucosamine 6-phosphate <=> N-Acetylmuramic acid 6-phosphate + H2O (R08555, EC 4.2.1.126). Catalysed by N-acetylmuramic acid 6-phosphate etherase: SN31241_36820.
* Ethylene glycol <=> Glycolaldehyde. Ethylene glycol + NAD+ <=> Glycolaldehyde + NADH + H+ (R01781, EC 1.1.1.77). Catalysed by lactaldehyde reductase: SN31241_40830.
* Lactosylceramide <=> Globotriaosylceramide. H2O + Globotriaosylceramide <=> D-Galactose + Lactosylceramide (R05961, EC 3.2.1.22). Catalysed by alpha-galactosidase: SN31241_6170.
* 5-Dehydro-4-deoxy-D-glucuronate <=> (4S)-4,6-Dihydroxy-2,5-dioxohexanoate (R04383, EC 5.3.1.17). Catalysed by 4-deoxy-L-threo-5-hexosulose-uronate ketol-isomerase: SN31241_41310.
* Ethanolamine <=> Acetaldehyde. Ethanolamine <=> Acetaldehyde + Ammonia (R00749, EC 4.3.1.7). Catalysed by ethanolamine ammonia-lyase large subunit: SN31241_35630; ethanolamine ammonia-lyase small subunit: SN31241_35620; ethanolamine utilization protein EutA: SN31241_35640.
* CDP-diacylglycerol <=> Phosphatidylglycerophosphate. CDP-diacylglycerol + sn-Glycerol 3-phosphate <=> CMP + Phosphatidylglycerophosphate (R01801, EC 2.7.8.5). Catalysed by CDP-diacylglycerol---glycerol-3-phosphate 3-phosphatidyltransferase: SN31241_30430.
* Cardiolipin <=> Phosphatidylglycerol. 2 Phosphatidylglycerol <=> Cardiolipin + Glycerol (R07390, EC 2.7.8.-). Catalysed by cardiolipin synthase A/B: SN31241_18600, SN31241_28230.
* Cardiolipin <=> Phosphatidylglycerol. Phosphatidylglycerol + Phosphatidylethanolamine <=> Cardiolipin + Ethanolamine (R11062, EC 2.7.8.-). Catalysed by cardiolipin synthase C: SN31241_22150.
* D-Glucose 6-phosphate <=> D-Glucose. ATP + D-Glucose <=> ADP + D-Glucose 6-phosphate (R00299, EC 2.7.1.2). Catalysed by glucokinase: SN31241_35130.
* D-Glucose 6-phosphate <=> D-Fructose 6-phosphate (R00771, EC 5.3.1.9). Catalysed by glucose-6-phosphate isomerase: SN31241_5380.
* D-Ornithine <=> Putrescine. D-Ornithine <=> Putrescine + CO2 (R12304, EC 4.1.1.116). Catalysed by D-ornithine/D-lysine decarboxylase: SN31241_34670.
* Glutathione <=> Cys-Gly. Glutathione + H2O <=> Cys-Gly + L-Glutamate (R00494, EC 3.4.19.13). Catalysed by gamma-glutamyltranspeptidase / glutathione hydrolase: SN31241_3410.
* Cys-Gly <=> Glycine + L-Cysteine. Cys-Gly + H2O <=> L-Cysteine + Glycine (R00899, EC 3.4.11.1, 3.4.11.2, 3.4.13.-). Catalysed by leucyl aminopeptidase: SN31241_8480; aminopeptidase N: SN31241_20720; dipeptidase D: SN31241_13130.
* Glutathione <=> (5-L-Glutamyl)-L-amino acid. Glutathione + L-Amino acid <=> Cys-Gly + (5-L-Glutamyl)-L-amino acid (R01262, EC 2.3.2.2). Catalysed by gamma-glutamyltranspeptidase / glutathione hydrolase: SN31241_3410.
* Glutathione <=> R-S-Glutathione. RX + Glutathione <=> Halide + R-S-Glutathione (R03522, EC 2.5.1.18). Catalysed by glutathione S-transferase: SN31241_19170, SN31241_25190, SN31241_34540, SN31241_5840.
* R-S-Glutathione <=> R-S-Cysteinylglycine. R-S-Glutathione + H2O <=> R-S-Cysteinylglycine + L-Glutamate (R03916, EC 2.3.2.2). Catalysed by gamma-glutamyltranspeptidase / glutathione hydrolase: SN31241_3410.
* R-S-Cysteinylglycine <=> S-Substituted L-cysteine. R-S-Cysteinylglycine + H2O <=> S-Substituted L-cysteine + Glycine (R04951, EC 3.4.11.1, 3.4.11.2, 3.4.13.-). Catalysed by leucyl aminopeptidase: SN31241_8480; aminopeptidase N: SN31241_20720; dipeptidase D: SN31241_13130.
* Glutathione disulfide <=> Glutathione. 2 Glutathione + NADP+ <=> Glutathione disulfide + NADPH + H+ (R00115, EC 1.8.1.7). Catalysed by glutathione reductase (NADPH): SN31241_2910.
* Glutathione disulfide <=> Glutathione. Hydrogen peroxide + 2 Glutathione <=> Glutathione disulfide + 2 H2O (R00274, EC 1.11.1.9). Catalysed by glutathione peroxidase: SN31241_24130.
* Tetrathionate <=> Thiosulfate. Tetrathionate + 2 e- <=> 2 Thiosulfate (R10150). Catalysed by tetrathionate reductase subunit A: SN31241_24550; tetrathionate reductase subunit B: SN31241_24570; tetrathionate reductase subunit C: SN31241_24560.
* L-Fucose <=> L-Fuculose (R03163, EC 5.3.1.25, 5.3.1.3). Catalysed by L-fucose/D-arabinose isomerase: SN31241_40880.
* L-Fuculose <=> L-Fuculose 1-phosphate. ATP + L-Fuculose <=> ADP + L-Fuculose 1-phosphate (R03241, EC 2.7.1.51). Catalysed by L-fuculokinase: SN31241_40890.
* L-Fuculose 1-phosphate <=> Glycerone phosphate. L-Fuculose 1-phosphate <=> Glycerone phosphate + (S)-Lactaldehyde (R02262, EC 4.1.2.17). Catalysed by L-fuculose-phosphate aldolase: SN31241_40840.
* Peptide <=> L-Proline. Peptide + H2O <=> L-Proline + Peptide (R00135, EC 3.4.11.5). Catalysed by proline iminopeptidase: SN31241_24520.
* Pyridoxal <=> Pyridoxal phosphate. Pyridoxal phosphate + H2O <=> Pyridoxal + Orthophosphate (R00173, EC 3.1.3.74). Catalysed by pyridoxal phosphatase: SN31241_17830; sugar-phosphatase / pyridoxal phosphatase: SN31241_47660.
* (R,R)-Tartaric acid <=> Oxaloacetate. (R,R)-Tartaric acid <=> Oxaloacetate + H2O (R00339, EC 4.2.1.32). Catalysed by L(+)-tartrate dehydratase alpha subunit: SN31241_44790; L(+)-tartrate dehydratase beta subunit: SN31241_44780.
* 4-Hydroxy-2-oxoglutarate <=> Glyoxylate. 4-Hydroxy-2-oxoglutarate <=> Pyruvate + Glyoxylate (R00470, EC 4.1.3.42). Catalysed by 2-dehydro-3-deoxyphosphogluconate aldolase / (4S)-4-hydroxy-2-oxoglutarate aldolase: SN31241_29830.
* L-Asparagine <=> L-Aspartate. ATP + L-Aspartate + Ammonia <=> AMP + Diphosphate + L-Asparagine (R00483, EC 6.3.1.1). Catalysed by aspartate--ammonia ligase: SN31241_48350.
* L-Asparagine <=> L-Aspartate. L-Asparagine + H2O <=> L-Aspartate + Ammonia (R00485, EC 3.5.1.1). Catalysed by L-asparaginase: SN31241_23670, SN31241_2900, SN31241_42290; L-asparaginase / beta-aspartyl-peptidase: SN31241_18980.
* L-Asparagine <=> L-Aspartate. ATP + L-Aspartate + L-Glutamine + H2O <=> AMP + Diphosphate + L-Asparagine + L-Glutamate (R00578, EC 6.3.5.4). Catalysed by asparagine synthase (glutamine-hydrolysing): SN31241_16790.
* ITP <=> IDP. ITP + H2O <=> IDP + Orthophosphate (R00719, EC 3.6.1.73). Catalysed by inosine/xanthosine triphosphatase: SN31241_9610.
* ITP <=> IMP. ITP + H2O <=> IMP + Diphosphate (R00720, EC 3.6.1.66). Catalysed by XTP/dITP diphosphohydrolase: SN31241_42260; nucleoside triphosphate diphosphatase: SN31241_40580.
* ITP <=> IDP. ATP + IDP <=> ADP + ITP (R00722, EC 2.7.4.6). Catalysed by nucleoside-diphosphate kinase: SN31241_36320.
* Ethanol <=> Acetaldehyde. Ethanol + NADP+ <=> Acetaldehyde + NADPH + H+ (R00746, EC 1.1.1.2). Catalysed by alcohol/geraniol dehydrogenase (NADP+): SN31241_8560.
* Ethanol <=> Acetaldehyde. Ethanol + NAD+ <=> Acetaldehyde + NADH + H+ (R00754, EC 1.1.1.1). Catalysed by alcohol dehydrogenase: SN31241_46890; S-(hydroxymethyl)glutathione dehydrogenase / alcohol dehydrogenase: SN31241_27010; alcohol dehydrogenase: SN31241_35660; acetaldehyde dehydrogenase / alcohol dehydrogenase: SN31241_28320; alcohol dehydrogenase, propanol-preferring: SN31241_26410.
* D-Ribose <=> D-Ribose 5-phosphate. ATP + D-Ribose <=> ADP + D-Ribose 5-phosphate (R01051, EC 2.7.1.15). Catalysed by ribokinase: SN31241_48270, SN31241_830.
* ADP-ribose <=> D-Ribose 5-phosphate. ADP-ribose + H2O <=> AMP + D-Ribose 5-phosphate (R01054, EC 3.6.1.13, 3.6.1.-). Catalysed by ADP-ribose diphosphatase: SN31241_43150; ADP compounds hydrolase: SN31241_3930.
* Butanal <=> Butanoyl-CoA. Butanal + CoA + NAD+ <=> Butanoyl-CoA + NADH + H+ (R01172, EC 1.2.1.10). Catalysed by acetaldehyde dehydrogenase / alcohol dehydrogenase: SN31241_28320.
* 2-Oxosuccinamate <=> Oxaloacetate. 2-Oxosuccinamate + H2O <=> Oxaloacetate + Ammonia (R00348, EC 3.5.1.3). Catalysed by omega-amidase: SN31241_13050.
* Acyl-[acyl-carrier protein] <=> trans-2,3-Dehydroacyl-[acyl-carrier protein]. Acyl-[acyl-carrier protein] + NADP+ <=> trans-2,3-Dehydroacyl-[acyl-carrier protein] + NADPH + H+ (R01404, EC 1.3.1.10). Catalysed by enoyl-[acyl-carrier protein] reductase I: SN31241_27810.
* 5-Methylcytosine <=> Thymine. 5-Methylcytosine + H2O <=> Thymine + Ammonia (R01411, EC 3.5.4.1). Catalysed by cytosine/creatinine deaminase: SN31241_44580.
* 2-Dehydro-3-deoxy-D-xylonate <=> Pyruvate. 2-Dehydro-3-deoxy-D-xylonate <=> Pyruvate + Glycolaldehyde (R01782, EC 4.1.2.28). Catalysed by 2-dehydro-3-deoxy-D-pentonate aldolase: SN31241_3610.
* D-Xylose <=> D-Xylulose (R01432, EC 5.3.1.5). Catalysed by xylose isomerase: SN31241_2220.
* Cob(I)alamin <=> Cobamide coenzyme. ATP + Cob(I)alamin <=> Triphosphate + Cobamide coenzyme (R01492, EC 2.5.1.154, 2.5.1.17). Catalysed by ethanolamine utilization cobalamin adenosyltransferase: SN31241_35720; cob(I)alamin adenosyltransferase: SN31241_28020.
* Deoxycytidine <=> dCMP. dCMP + H2O <=> Deoxycytidine + Orthophosphate (R01664, EC 3.1.3.5, 3.1.3.89, 3.1.3.-). Catalysed by 5'-nucleotidase: SN31241_16800; 5'/3'-nucleotidase: SN31241_40210; 5'-deoxynucleotidase: SN31241_34370; pyrimidine 5'-nucleotidase: SN31241_9330; 5'-nucleotidase / UDP-sugar diphosphatase: SN31241_14990.
* Butanoic acid <=> Butanoyl-CoA. Butanoyl-CoA + Acetate <=> Butanoic acid + Acetyl-CoA (R01179, EC 2.8.3.8). Catalysed by acetate CoA-transferase: SN31241_24300.
* Pyridoxal <=> Pyridoxamine. Pyridoxamine + H2O + Oxygen <=> Pyridoxal + Ammonia + Hydrogen peroxide (R01710, EC 1.4.3.5). Catalysed by pyridoxamine 5'-phosphate oxidase: SN31241_25150.
* Pyridoxal <=> Pyridoxine. Pyridoxine + Oxygen <=> Pyridoxal + Hydrogen peroxide (R01711, EC 1.4.3.5). Catalysed by pyridoxamine 5'-phosphate oxidase: SN31241_25150.
* (R)-S-Lactoylglutathione <=> (R)-Lactate. (R)-S-Lactoylglutathione + H2O <=> Glutathione + (R)-Lactate (R01736, EC 3.1.2.6). Catalysed by hydroxyacylglutathione hydrolase: SN31241_12520, SN31241_20100.
* 2-Keto-D-gluconic acid <=> D-Gluconic acid. D-Gluconic acid + NADP+ <=> 2-Keto-D-gluconic acid + NADPH + H+ (R01739, EC 1.1.1.215). Catalysed by glyoxylate/hydroxypyruvate/2-ketogluconate reductase: SN31241_2370.
* O-Acetyl-L-homoserine <=> L-Homoserine. Acetyl-CoA + L-Homoserine <=> CoA + O-Acetyl-L-homoserine (R01776, EC 2.3.1.31). Catalysed by homoserine O-succinyltransferase/O-acetyltransferase: SN31241_4930.
* Quinate <=> 3-Dehydroquinate. Quinate + NAD+ <=> 3-Dehydroquinate + NADH + H+ (R01872, EC 1.1.1.282). Catalysed by quinate/shikimate dehydrogenase: SN31241_24320.
* Glutathionylspermidine <=> Spermidine + Glutathione. ATP + Glutathione + Spermidine <=> ADP + Orthophosphate + Glutathionylspermidine (R01917, EC 6.3.1.8). Catalysed by glutathionylspermidine amidase/synthetase: SN31241_42660.
* Glutathionylspermidine <=> Spermidine + Glutathione. Glutathionylspermidine + H2O <=> Glutathione + Spermidine (R01918, EC 3.5.1.78). Catalysed by glutathionylspermidine amidase/synthetase: SN31241_42660.
* O-Acetyl-L-homoserine <=> L-Homocysteine. O-Acetyl-L-homoserine + Thiosulfate + Thioredoxin + H+ <=> L-Homocysteine + Sulfite + Thioredoxin disulfide + Acetate (R02026). Catalysed by cystathionine gamma-synthase: SN31241_45860.
* Mannitol <=> D-Mannitol 1-phosphate. D-Mannitol 1-phosphate + H2O <=> Mannitol + Orthophosphate (R02167, EC 3.1.3.22). Catalysed by mannitol-1-/sugar-/sorbitol-6-phosphatase: SN31241_34390; mannitol-1-/sugar-/sorbitol-6-/2-deoxyglucose-6-phosphatase: SN31241_23970.
* D-Mannitol 1-phosphate <=> D-Fructose 6-phosphate. D-Mannitol 1-phosphate + NAD+ <=> D-Fructose 6-phosphate + NADH + H+ (R00758, EC 1.1.1.17). Catalysed by mannitol-1-phosphate 5-dehydrogenase: SN31241_1970.
* Propane-1,2-diol <=> (S)-Lactaldehyde. Propane-1,2-diol + NAD+ <=> (S)-Lactaldehyde + NADH + H+ (R02257, EC 1.1.1.77). Catalysed by lactaldehyde reductase: SN31241_40830.
* (S)-Lactaldehyde <=> Methylglyoxal. (S)-Lactaldehyde + NAD+ <=> Methylglyoxal + NADH + H+ (R10715, EC 1.1.1.6). Catalysed by glycerol dehydrogenase: SN31241_3640, SN31241_45770.
* Arachidonate <=> Phosphatidylcholine. Phosphatidylcholine + H2O <=> 1-Acyl-sn-glycero-3-phosphocholine + Arachidonate (R01317, EC 3.1.1.4). Catalysed by phospholipase A1/A2: SN31241_47710.
* Nicotinamide-beta-riboside <=> Nicotinamide. Nicotinamide-beta-riboside + Orthophosphate <=> Nicotinamide + alpha-D-Ribose 1-phosphate (R02294, EC 2.4.2.1). Catalysed by purine-nucleoside phosphorylase: SN31241_35270; purine-nucleoside phosphorylase: SN31241_9450.
* Nicotinamide-beta-riboside <=> Nicotinamide D-ribonucleotide. Nicotinamide D-ribonucleotide + H2O <=> Nicotinamide-beta-riboside + Orthophosphate (R02323, EC 3.1.3.5). Catalysed by 5'-nucleotidase: SN31241_16800; 5'/3'-nucleotidase: SN31241_40210; 5'-nucleotidase / UDP-sugar diphosphatase: SN31241_14990.
* Nicotinamide D-ribonucleotide <=> NAD+. NAD+ + H2O <=> AMP + Nicotinamide D-ribonucleotide (R00103, EC 3.6.1.22, 3.6.1.9). Catalysed by NAD+ diphosphatase: SN31241_45310; nucleoside triphosphate diphosphatase: SN31241_40580.

The pathway described above: Metabolic pathways - Salmonella enterica subsp. enterica serovar Newport USMARC-S3124.1
KEGG pathway senn01100
